# Ascorbate and aldarate metabolism - Vibrio coralliilyticus OCN014
KEGG pathway vct00053
Organism: Vibrio coralliilyticus OCN014 (Prokaryotes > Bacteria > other Gammaproteobacteria > Vibrio)
Genes are placed on KEGG's reference pathway by orthology. The organism may not use every step.
Class: Metabolism > Carbohydrate metabolism

Reactions
- UDP-glucose => UDP-glucuronate. UDP-glucose + H2O + 2 NAD+ <=> UDP-glucuronate + 2 NADH + 2 H+ (R00286, EC 1.1.1.22). Catalysed by UDPglucose 6-dehydrogenase: JV59_17255.
- L-Gulono-1,4-lactone => L-xylo-Hexulonolactone. L-Gulono-1,4-lactone + Oxygen <=> L-xylo-Hexulonolactone + Hydrogen peroxide (R03184, EC 1.1.3.8). Catalysed by L-gulonolactone oxidase: JV59_31390.
- 2,5-Dioxopentanoate <=> 2-Oxoglutarate. 2,5-Dioxopentanoate + NADP+ + H2O <=> 2-Oxoglutarate + NADPH + H+ (R00264, EC 1.2.1.26). Catalysed by 2,5-dioxopentanoate dehydrogenase: JV59_15980.

Compounds on the reference map, across all species
Pyruvate; 2-Oxoglutarate; UDP-glucose; Ascorbate; GDP-mannose; myo-Inositol; UDP-glucuronate; D-Glucuronate; D-Arabinose; D-Xylulose 5-phosphate; L-Arabinose; D-Galacturonate; 2,5-Dioxopentanoate; L-Arabinonate; D-Tagaturonate; UDP-D-galacturonate; 3-Dehydro-L-gulonate; D-Arabinono-1,4-lactone; 5-Dehydro-4-deoxy-D-glucarate; 2-Dehydro-3-deoxy-L-arabinonate; L-Gulonate; D-Glucarate; D-Arabinonate; D-Galactarate; L-Gulono-1,4-lactone; Monodehydroascorbate; L-Ribulose 5-phosphate; L-Arabinono-1,4-lactone; L-Galactono-1,4-lactone; 2-Hydroxy-3-oxopropanoate; Threonate; L-Galactose; GDP-L-galactose; D-Glucuronolactone; beta-D-Glucuronoside; 3-Dehydro-L-threonate; L-xylo-Hexulonolactone; L-Xylulose 5-phosphate; 2-Dehydro-3-deoxy-D-xylonate; 2-Dehydro-3-deoxy-D-glucarate; 1-Phospho-alpha-D-galacturonate; (4R,5S)-4,5,6-Trihydroxy-2,3-dioxohexanoate; D-Glucuronate 1-phosphate; L-Xylonate; L-Lyxonate; Dehydroascorbate; Dehydro-D-arabinono-1,4-lactone; 3-Dehydro-L-gulonate 6-phosphate; L-Gulose; L-Gulose 1-phosphate; GDP-L-gulose; beta-L-Galactose 1-phosphate; L-Galactonate; L-Ascorbate 6-phosphate; D-Galactaro-1,5-lactone; D-Galactaro-1,4-lactone; L-Galactono-1,5-lactone

Related pathways
- Citrate cycle (TCA cycle); Pentose and glucuronate interconversions; Fructose and mannose metabolism; Amino sugar and nucleotide sugar metabolism; Glyoxylate and dicarboxylate metabolism
